glycolysis II (from fructose 6-phosphate) in Hyphomicrobium nitrativorans
Subsystem of Hyphomicrobium-nitrativorans (paromita98/RECONSTRUCTION-OF-GENOME-SCALE-METABOLIC-MODEL), a genome-scale metabolic model of Hyphomicrobium nitrativorans. It holds 39 reactions and 9 genes.

- 2-Phospho-D-glycerate <=> H2O + Phosphoenolpyruvate in the cytosol. 2-phospho-D-glycerate hydro-lyase (phosphoenolpyruvate-forming) (EC 4.2.1.11), encoded by NC_022997_1_2272769_2274040. KEGG R00658; MetaNetX MNXR97932.
- H+ + ADP + Phosphoenolpyruvate => Pyruvate + ATP in the cytosol. ATP:pyruvate 2-O-phosphotransferase (EC 2.7.1.40), encoded by NC_022997_1_3189055_3190452. KEGG R00200; MetaNetX MNXR103371.
- Pyruvate + H2O + ATP => 3 H+ + Phosphate + AMP + Phosphoenolpyruvate in the cytosol. ATP:pyruvate,water phosphotransferase (EC 2.7.9.2), no gene assigned. KEGG R00199; MetaNetX MNXR103140.
- H+ + Phosphoenolpyruvate + GDP => Pyruvate + GTP in the cytosol. GTP:pyruvate 2-O-phosphotransferase (EC 2.7.1.40), encoded by NC_022997_1_3189055_3190452. KEGG R00430; MetaNetX MNXR100460.
- H+ + Phosphoenolpyruvate + CDP => Pyruvate + CTP in the cytosol. CTP:pyruvate 2-O-phosphotransferase (EC 2.7.1.40), encoded by NC_022997_1_3189055_3190452. KEGG R00572; MetaNetX MNXR103373.
- CTP + D-fructose-6-phosphate => H+ + CDP + D-fructose-1,6-bisphosphate in the cytosol. CTP:D-fructose-6-phosphate 1-phosphotransferase (EC 2.7.1.11), no gene assigned. KEGG R00767; MetaNetX MNXR106674.
- H2O + D-fructose-1,6-bisphosphate => Phosphate + D-fructose-6-phosphate in the cytosol. D-Fructose-1,6-bisphosphate 1-phosphohydrolase (EC 3.1.3.11), encoded by NC_022997_1_1244213_1243200 or NC_022997_1_1837042_1837896. KEGG R00762; MetaNetX MNXR106670.
- ATP + D-fructose-6-phosphate => H+ + ADP + D-fructose-1,6-bisphosphate in the cytosol. ATP:D-fructose-6-phosphate 1-phosphotransferase (EC 2.7.1.11), no gene assigned. KEGG R00756; MetaNetX MNXR106666.
- D-fructose-1,6-bisphosphate <=> Glycerone-phosphate + Glyceraldehyde3-phosphate in the cytosol. D-fructose-1,6-bisphosphate D-glyceraldehyde-3-phosphate-lyase (glycerone-phosphate-forming) (EC 4.1.2.13, 4.1.2.7), encoded by NC_022997_1_1747391_1746390. KEGG R01068; MetaNetX MNXR99459.
- Glyceraldehyde3-phosphate <=> Glycerone-phosphate in the cytosol. D-glyceraldehyde-3-phosphate aldose-ketose-isomerase (EC 5.3.1.1), encoded by NC_022997_1_1734647_1733922. KEGG R01015; MetaNetX MNXR104918.
- Sedoheptulose 1,7-bisphosphate <=> Glycerone-phosphate + D-Erythrose4-phosphate in the cytosol. Sedoheptulose 1,7-bisphosphate D-glyceraldehyde-3-phosphate-lyase (EC 4.1.2.13, 4.1.2.7), encoded by NC_022997_1_1747391_1746390. KEGG R01829; MetaNetX MNXR99461.
- D-fructose-1-phosphate <=> Glycerone-phosphate + D-Glyceraldehyde in the cytosol. D-Fructose 1-phosphate D-glyceraldehyde-3-phosphate-lyase (EC 4.1.2.13, 4.1.2.7), encoded by NC_022997_1_1747391_1746390. KEGG R02568; MetaNetX MNXR99460.
- 1,6-di-O-phosphonato-beta-D-fructofuranose <=> Glycerone-phosphate + Glyceraldehyde3-phosphate in the cytosol. beta-D-fructose-1,6-bisphosphate D-glyceraldehyde-3-phosphate-lyase (glycerone-phosphate-forming) (EC 4.1.2.13, 4.1.2.7), encoded by NC_022997_1_1747391_1746390.
- Phosphate + NAD + Glyceraldehyde3-phosphate <=> H+ + NADH + 1,3-Bisphospho-D-glycerate in the cytosol. D-Glyceraldehyde-3-phosphate:NAD+ oxidoreductase(phosphorylating) (EC 1.2.1.12), encoded by NC_022997_1_1750877_1751878. KEGG R01061; MetaNetX MNXR100040.
- ATP + 3-Phosphoglycerate <=> ADP + 1,3-Bisphospho-D-glycerate in the cytosol. ATP:3-phospho-D-glycerate 1-phosphotransferase (EC 2.7.2.3), encoded by NC_022997_1_2318606_2317434. KEGG R01512; MetaNetX MNXR102538.
- UTP + D-fructose-6-phosphate => H+ + UDP + D-fructose-1,6-bisphosphate in the cytosol. UTP:D-fructose-6-phosphate 1-phosphotransferase (EC 2.7.1.11), no gene assigned. KEGG R00769; MetaNetX MNXR106676.
- ITP + D-fructose-6-phosphate => H+ + IDP + D-fructose-1,6-bisphosphate in the cytosol. ITP:D-fructose-6-phosphate 1-phosphotransferase (EC 2.7.1.11), no gene assigned. KEGG R00770; MetaNetX MNXR106677.
- H+ + Phosphoenolpyruvate + IDP => Pyruvate + ITP in the cytosol. ITP:pyruvate 2-O-phosphotransferase (EC 2.7.1.40), encoded by NC_022997_1_3189055_3190452. KEGG R00724; MetaNetX MNXR103374.
- ITP + Sedoheptulose7-phosphate => H+ + IDP + Sedoheptulose 1,7-bisphosphate in the cytosol. ITP:Sedoheptulose 7-phosphate 1-phosphotransferase (EC 2.7.1.11), no gene assigned.
- ITP + D-Tagatose 6-phosphate => H+ + IDP + D-Tagatose 1,6-biphosphate in the cytosol. ITP:D-Tagatose 6-phosphate 1-phosphotransferase (EC 2.7.1.11), no gene assigned. KEGG R03239; MetaNetX MNXR108041.
- ITP + 6-O-phosphonato-beta-D-fructofuranose => H+ + IDP + 1,6-di-O-phosphonato-beta-D-fructofuranose in the cytosol. ITP:D-fructose-6-phosphate 1-phosphotransferase (EC 2.7.1.11), no gene assigned.
- H2O + 1,6-di-O-phosphonato-beta-D-fructofuranose => Phosphate + 6-O-phosphonato-beta-D-fructofuranose in the cytosol. beta-D-Fructose 1,6-bisphosphate 1-phosphohydrolase (EC 3.1.3.11), encoded by NC_022997_1_1244213_1243200 or NC_022997_1_1837042_1837896.
- CTP + 6-O-phosphonato-beta-D-fructofuranose => H+ + CDP + 1,6-di-O-phosphonato-beta-D-fructofuranose in the cytosol. CTP:D-fructose-6-phosphate 1-phosphotransferase (EC 2.7.1.11), no gene assigned.
- H2O + 1,6-di-O-phosphonato-beta-D-fructofuranose => Phosphate + D-fructose-6-phosphate in the cytosol. Fructose-bisphosphatase (EC 3.1.3.11), encoded by NC_022997_1_1244213_1243200 or NC_022997_1_1837042_1837896.
- UTP + 6-O-phosphonato-beta-D-fructofuranose => H+ + UDP + 1,6-di-O-phosphonato-beta-D-fructofuranose in the cytosol. UTP:D-fructose-6-phosphate 1-phosphotransferase (EC 2.7.1.11), no gene assigned.
- ATP + 6-O-phosphonato-beta-D-fructofuranose => H+ + ADP + 1,6-di-O-phosphonato-beta-D-fructofuranose in the cytosol. ATP:D-fructose-6-phosphate 1-phosphotransferase (EC 2.7.1.11), no gene assigned.
- CTP + Sedoheptulose7-phosphate => H+ + CDP + Sedoheptulose 1,7-bisphosphate in the cytosol. CTP:Sedoheptulose 7-phosphate 1-phosphotransferase (EC 2.7.1.11), no gene assigned.
- CTP + D-Tagatose 6-phosphate => H+ + CDP + D-Tagatose 1,6-biphosphate in the cytosol. CTP:D-Tagatose 6-phosphate 1-phosphotransferase (EC 2.7.1.11), no gene assigned. KEGG R03237; MetaNetX MNXR108039.
- H+ + UDP + Phosphoenolpyruvate => Pyruvate + UTP in the cytosol. UTP:pyruvate 2-O-phosphotransferase (EC 2.7.1.40), encoded by NC_022997_1_3189055_3190452. KEGG R00659; MetaNetX MNXR103372.
- UTP + Sedoheptulose7-phosphate => H+ + UDP + Sedoheptulose 1,7-bisphosphate in the cytosol. UTP:Sedoheptulose 7-phosphate 1-phosphotransferase (EC 2.7.1.11), no gene assigned.
- UTP + D-Tagatose 6-phosphate => H+ + UDP + D-Tagatose 1,6-biphosphate in the cytosol. UTP:D-Tagatose 6-phosphate 1-phosphotransferase (EC 2.7.1.11), no gene assigned. KEGG R03238; MetaNetX MNXR108040.
- H+ + Phosphoenolpyruvate + dADP => Pyruvate + dATP in the cytosol. dATP:pyruvate 2-O-phosphotransferase (EC 2.7.1.40), encoded by NC_022997_1_3189055_3190452. KEGG R01138; MetaNetX MNXR97145.
- H+ + Phosphoenolpyruvate + dGDP => Pyruvate + dGTP in the cytosol. dGTP:pyruvate 2-O-phosphotransferase (EC 2.7.1.40), encoded by NC_022997_1_3189055_3190452. KEGG R01858; MetaNetX MNXR95613.
- H+ + Phosphoenolpyruvate + NDP => Pyruvate + NTP in the cytosol. NTP:pyruvate O2-phosphotransferase (EC 2.7.1.40), encoded by NC_022997_1_3189055_3190452. KEGG R02320; MetaNetX MNXR107441.
- H2O + DPG => 2 H+ + Phosphate + 3-Phosphoglycerate in the cytosol. 2,3-bisphospho-D-glycerate 2-phosphohydrolase (EC 5.4.2.11, 3.1.3.13), encoded by NC_022997_1_428692_428093.
- 2-Phospho-D-glycerate <=> 3-Phosphoglycerate in the cytosol. 2-Phospho-D-glycerate 2,3-phosphomutase (EC 5.4.2.11, 3.1.3.13), encoded by NC_022997_1_428692_428093. KEGG R01518; MetaNetX MNXR102547.
- ATP + Sedoheptulose7-phosphate => H+ + ADP + Sedoheptulose 1,7-bisphosphate in the cytosol. ATP:Sedoheptulose 7-phosphate 1-phosphotransferase (EC 2.7.1.11), no gene assigned. KEGG R01843; MetaNetX MNXR102510.
- ATP + D-Tagatose 6-phosphate => H+ + ADP + D-Tagatose 1,6-biphosphate in the cytosol. ATP:D-tagatose-6-phosphate 1-phosphotransferase (EC 2.7.1.11), no gene assigned. KEGG R03236; MetaNetX MNXR102509.
- 3-Phospho-D-erythronate <=> H2O + Phosphoenol-4-deoxy-3-tetrulosonate in the cytosol. 3-Phospho-D-erythronate hydro-lyase (EC 4.2.1.11), encoded by NC_022997_1_2272769_2274040. KEGG R04206; MetaNetX MNXR108733.